One subsystem of Aliivibrio_sp_A16_bc60_testmultiplegenomes (TheMEMOLab/SalmonMicrobialGenomeAtlas_SMGA), a genome-scale metabolic model of an organism or community that the file does not name: 152 reactions and 28 genes (part 1 of 2).

1. diacylglycerol kinase (n-C12:0)
   1,2-Diacyl-sn-glycerol (didodecanoyl, n-C12:0) + ATP -> ADP + proton + 1,2-didodecanoyl-sn-glycerol 3-phosphate  (cytosol)
   Genes: Aliivibrio_sp._A16_bc60__testmultiplegenomes.RAST.CDS.186

2. CDP-diacylglycerol synthetase (n-C12:0), EC 2.7.7.41
   CTP + proton + 1,2-didodecanoyl-sn-glycerol 3-phosphate -> CDP-1,2-didodecanoylglycerol + Diphosphate  (cytosol)
   Genes: Aliivibrio_sp._A16_bc60__testmultiplegenomes.RAST.CDS.11

3. Phosphatidylglycerol synthase (n-C12:0), EC 2.7.8.5
   CDP-1,2-didodecanoylglycerol + Glycerol 3-phosphate -> CMP + proton + Phosphatidylglycerophosphate (didodecanoyl, n-C12:0)  (cytosol)
   Genes: Aliivibrio_sp._A16_bc60__testmultiplegenomes.RAST.CDS.2400

4. phosphatidylglycerol phosphate phosphatase (n-C14:0), EC 3.1.3.27
   Water + Phosphatidylglycerophosphate (didodecanoyl, n-C12:0) -> Phosphatidylglycerol (didodecanoyl, n-C12:0) + hydrogenphosphate  (cytosol)
   Genes: Aliivibrio_sp._A16_bc60__testmultiplegenomes.RAST.CDS.1325 or Aliivibrio_sp._A16_bc60__testmultiplegenomes.RAST.CDS.2266

5. Phosphatidylserine syntase (n-C12:0), EC 2.7.8.8
   CDP-1,2-didodecanoylglycerol + L-serine -> CMP + proton + phosphatidylserine (didodecanoyl, n-C12:0)  (cytosol)
   Genes: Aliivibrio_sp._A16_bc60__testmultiplegenomes.RAST.CDS.473

6. Phosphatidylserine decarboxylase (n-C12:0), EC 4.1.1.65
   proton + phosphatidylserine (didodecanoyl, n-C12:0) -> Carbon dioxide + phosphatidylethanolamine (didodecanoyl, n-C12:0)  (cytosol)
   Genes: Aliivibrio_sp._A16_bc60__testmultiplegenomes.RAST.CDS.372

7. diacylglycerol kinase (n-C14:0)
   1,2-Diacyl-sn-glycerol (ditetradecanoyl, n-C14:0) + ATP -> ADP + proton + 1,2-ditetradecanoyl-sn-glycerol 3-phosphate  (cytosol)
   Genes: Aliivibrio_sp._A16_bc60__testmultiplegenomes.RAST.CDS.186

8. CDP-diacylglycerol synthetase (n-C14:0), EC 2.7.7.41
   CTP + proton + 1,2-ditetradecanoyl-sn-glycerol 3-phosphate -> CDP-1,2-ditetradecanoylglycerol + Diphosphate  (cytosol)
   Genes: Aliivibrio_sp._A16_bc60__testmultiplegenomes.RAST.CDS.11

9. Phosphatidylglycerol synthase (n-C14:0)
   CDP-1,2-ditetradecanoylglycerol + Glycerol 3-phosphate -> CMP + proton + Phosphatidylglycerophosphate (ditetradecanoyl, n-C14:0)  (cytosol)
   Genes: Aliivibrio_sp._A16_bc60__testmultiplegenomes.RAST.CDS.2400

10. phosphatidylglycerol phosphate phosphatase (n-C14:0)
   Water + Phosphatidylglycerophosphate (ditetradecanoyl, n-C14:0) -> Phosphatidylglycerol (ditetradecanoyl, n-C14:0) + hydrogenphosphate  (cytosol)
   Genes: Aliivibrio_sp._A16_bc60__testmultiplegenomes.RAST.CDS.1325 or Aliivibrio_sp._A16_bc60__testmultiplegenomes.RAST.CDS.2266

11. Phosphatidylserine syntase (n-C14:0)
   CDP-1,2-ditetradecanoylglycerol + L-serine -> CMP + proton + phosphatidylserine (ditetradecanoyl, n-C14:0)  (cytosol)
   Genes: Aliivibrio_sp._A16_bc60__testmultiplegenomes.RAST.CDS.473

12. Phosphatidylserine decarboxylase (n-C14:0)
   proton + phosphatidylserine (ditetradecanoyl, n-C14:0) -> Carbon dioxide + phosphatidylethanolamine (ditetradecanoyl, n-C14:0)  (cytosol)
   Genes: Aliivibrio_sp._A16_bc60__testmultiplegenomes.RAST.CDS.372

13. diacylglycerol kinase (n-C14:1)
   1,2-Diacyl-sn-glycerol (ditetradec-7-enoyl, n-C14:1) + ATP -> ADP + proton + 1,2-ditetradec-7-enoyl-sn-glycerol 3-phosphate  (cytosol)
   Genes: Aliivibrio_sp._A16_bc60__testmultiplegenomes.RAST.CDS.186

14. CDP-diacylglycerol synthetase (n-C14:1), EC 2.7.7.41
   CTP + proton + 1,2-ditetradec-7-enoyl-sn-glycerol 3-phosphate -> CDP-1,2-ditetradec-7-enoylglycerol + Diphosphate  (cytosol)
   Genes: Aliivibrio_sp._A16_bc60__testmultiplegenomes.RAST.CDS.11

15. Phosphatidylglycerol synthase (n-C14:1)
   CDP-1,2-ditetradec-7-enoylglycerol + Glycerol 3-phosphate -> CMP + proton + Phosphatidylglycerophosphate (ditetradec-7-enoyl, n-C14:1)  (cytosol)
   Genes: Aliivibrio_sp._A16_bc60__testmultiplegenomes.RAST.CDS.2400

16. phosphatidylglycerol phosphate phosphatase (n-C14:1)
   Water + Phosphatidylglycerophosphate (ditetradec-7-enoyl, n-C14:1) -> Phosphatidylglycerol (ditetradec-7-enoyl, n-C14:1) + hydrogenphosphate  (cytosol)
   Genes: Aliivibrio_sp._A16_bc60__testmultiplegenomes.RAST.CDS.1325 or Aliivibrio_sp._A16_bc60__testmultiplegenomes.RAST.CDS.2266

17. Phosphatidylserine syntase (n-C14:1)
   CDP-1,2-ditetradec-7-enoylglycerol + L-serine -> CMP + proton + phosphatidylserine (ditetradec-7-enoyl, n-C14:1)  (cytosol)
   Genes: Aliivibrio_sp._A16_bc60__testmultiplegenomes.RAST.CDS.473

18. Phosphatidylserine decarboxylase (n-C14:1)
   proton + phosphatidylserine (ditetradec-7-enoyl, n-C14:1) -> Carbon dioxide + phosphatidylethanolamine (ditetradec-7-enoyl, n-C14:1)  (cytosol)
   Genes: Aliivibrio_sp._A16_bc60__testmultiplegenomes.RAST.CDS.372

19. diacylglycerol kinase (n-C16:0), EC 2.7.1.107
   1,2-Diacyl-sn-glycerol (dihexadecanoyl, n-C16:0) + ATP -> ADP + proton + 1,2-dihexadecanoyl-sn-glycerol 3-phosphate  (cytosol)
   Genes: Aliivibrio_sp._A16_bc60__testmultiplegenomes.RAST.CDS.186

20. CDP-diacylglycerol synthetase (n-C16:0), EC 2.7.7.41
   CTP + proton + 1,2-dihexadecanoyl-sn-glycerol 3-phosphate -> CDP-1,2-dihexadecanoylglycerol + Diphosphate  (cytosol)
   Genes: Aliivibrio_sp._A16_bc60__testmultiplegenomes.RAST.CDS.11

21. Phosphatidylglycerol synthase (n-C16:0), EC 2.7.8.5
   CDP-1,2-dihexadecanoylglycerol + Glycerol 3-phosphate -> CMP + proton + Phosphatidylglycerophosphate (dihexadecanoyl, n-C16:0)  (cytosol)
   Genes: Aliivibrio_sp._A16_bc60__testmultiplegenomes.RAST.CDS.2400

22. phosphatidylglycerol phosphate phosphatase (n-C16:0), EC 3.1.3.27
   Water + Phosphatidylglycerophosphate (dihexadecanoyl, n-C16:0) -> Phosphatidylglycerol (dihexadecanoyl, n-C16:0) + hydrogenphosphate  (cytosol)
   Genes: Aliivibrio_sp._A16_bc60__testmultiplegenomes.RAST.CDS.1325 or Aliivibrio_sp._A16_bc60__testmultiplegenomes.RAST.CDS.2266

23. Phosphatidylserine syntase (n-C16:0), EC 2.7.8.8
   CDP-1,2-dihexadecanoylglycerol + L-serine -> CMP + proton + phosphatidylserine (dihexadecanoyl, n-C16:0)  (cytosol)
   Genes: Aliivibrio_sp._A16_bc60__testmultiplegenomes.RAST.CDS.473

24. Phosphatidylserine decarboxylase (n-C16:0), EC 4.1.1.65
   proton + phosphatidylserine (dihexadecanoyl, n-C16:0) -> Carbon dioxide + phosphatidylethanolamine (dihexadecanoyl, n-C16:0)  (cytosol)
   Genes: Aliivibrio_sp._A16_bc60__testmultiplegenomes.RAST.CDS.372

25. diacylglycerol kinase (n-C16:1)
   1,2-Diacyl-sn-glycerol (dihexadec-9-enoyl, n-C16:1) + ATP -> ADP + proton + 1,2-dihexadec-9-enoyl-sn-glycerol 3-phosphate  (cytosol)
   Genes: Aliivibrio_sp._A16_bc60__testmultiplegenomes.RAST.CDS.186

26. CDP-diacylglycerol synthetase (n-C16:1), EC 2.7.7.41
   CTP + proton + 1,2-dihexadec-9-enoyl-sn-glycerol 3-phosphate -> CDP-1,2-dihexadec-9-enoylglycerol + Diphosphate  (cytosol)
   Genes: Aliivibrio_sp._A16_bc60__testmultiplegenomes.RAST.CDS.11

27. Phosphatidylglycerol synthase (n-C16:1), EC 2.7.8.5
   CDP-1,2-dihexadec-9-enoylglycerol + Glycerol 3-phosphate -> CMP + proton + Phosphatidylglycerophosphate (dihexadec-9-enoyl, n-C16:1)  (cytosol)
   Genes: Aliivibrio_sp._A16_bc60__testmultiplegenomes.RAST.CDS.2400

28. phosphatidylglycerol phosphate phosphatase (n-C16:1), EC 3.1.3.27
   Water + Phosphatidylglycerophosphate (dihexadec-9-enoyl, n-C16:1) -> Phosphatidylglycerol (dihexadec-9-enoyl, n-C16:1) + hydrogenphosphate  (cytosol)
   Genes: Aliivibrio_sp._A16_bc60__testmultiplegenomes.RAST.CDS.1325 or Aliivibrio_sp._A16_bc60__testmultiplegenomes.RAST.CDS.2266

29. Phosphatidylserine syntase (n-C16:1), EC 2.7.8.8
   CDP-1,2-dihexadec-9-enoylglycerol + L-serine -> CMP + proton + phosphatidylserine (dihexadec-9-enoyl, n-C16:1)  (cytosol)
   Genes: Aliivibrio_sp._A16_bc60__testmultiplegenomes.RAST.CDS.473

30. Phosphatidylserine decarboxylase (n-C16:1), EC 4.1.1.65
   proton + phosphatidylserine (dihexadec-9-enoyl, n-C16:1) -> Carbon dioxide + phosphatidylethanolamine (dihexadec-9enoyl, n-C16:1)  (cytosol)
   Genes: Aliivibrio_sp._A16_bc60__testmultiplegenomes.RAST.CDS.372

31. diacylglycerol kinase (n-C18:0)
   1,2-Diacyl-sn-glycerol (dioctadecanoyl, n-C18:0) + ATP -> ADP + proton + 1,2-dioctadecanoyl-sn-glycerol 3-phosphate  (cytosol)
   Genes: Aliivibrio_sp._A16_bc60__testmultiplegenomes.RAST.CDS.186

32. CDP-diacylglycerol synthetase (n-C18:0), EC 2.7.7.41
   CTP + proton + 1,2-dioctadecanoyl-sn-glycerol 3-phosphate -> CDP-1,2-dioctadecanoylglycerol + Diphosphate  (cytosol)
   Genes: Aliivibrio_sp._A16_bc60__testmultiplegenomes.RAST.CDS.11

33. Phosphatidylglycerol synthase (n-C18:0), EC 2.7.8.5
   CDP-1,2-dioctadecanoylglycerol + Glycerol 3-phosphate -> CMP + proton + Phosphatidylglycerophosphate (dioctadecanoyl, n-C18:0)  (cytosol)
   Genes: Aliivibrio_sp._A16_bc60__testmultiplegenomes.RAST.CDS.2400

34. phosphatidylglycerol phosphate phosphatase (n-C18:0), EC 3.1.3.27
   Water + Phosphatidylglycerophosphate (dioctadecanoyl, n-C18:0) -> Phosphatidylglycerol (dioctadecanoyl, n-C18:0) + hydrogenphosphate  (cytosol)
   Genes: Aliivibrio_sp._A16_bc60__testmultiplegenomes.RAST.CDS.1325 or Aliivibrio_sp._A16_bc60__testmultiplegenomes.RAST.CDS.2266

35. stearoyl-cardiolipin synthase
   2 Phosphatidylglycerol (dioctadecanoyl, n-C18:0) <-> cardiolipin (tetraoctadecanoyl, n-C18:0) + Glycerol  (cytosol)

36. Glycerol Kinase, EC 2.7.1.30
   ATP + Glycerol -> ADP + Glycerol 3-phosphate + proton  (cytosol)
   Genes: Aliivibrio_sp._A16_bc60__testmultiplegenomes.RAST.CDS.2777

37. glycerol-3-phosphate acyltransferase (C12:0), EC 2.3.1.15
   Dodecanoyl-ACP (n-C12:0ACP) + Glycerol 3-phosphate -> 1-acyl-sn-glycerol 3-phosphate(2-) + acyl carrier protein  (cytosol)
   Genes: Aliivibrio_sp._A16_bc60__testmultiplegenomes.RAST.CDS.485 or (Aliivibrio_sp._A16_bc60__testmultiplegenomes.RAST.CDS.2514 or Aliivibrio_sp._A16_bc60__testmultiplegenomes.RAST.CDS.1465 or Aliivibrio_sp._A16_bc60__testmultiplegenomes.RAST.CDS.1464)

38. Lysophospholipase L1 (2-acylglycerophosphotidate, n-C12:0)
   1-acyl-sn-glycerol 3-phosphate(2-) + Water -> laurate + Glycerol 3-phosphate + proton  (cytosol)
   Genes: (Aliivibrio_sp._A16_bc60__testmultiplegenomes.RAST.CDS.3039 or Aliivibrio_sp._A16_bc60__testmultiplegenomes.RAST.CDS.3079) or (Aliivibrio_sp._A16_bc60__testmultiplegenomes.RAST.CDS.523 or Aliivibrio_sp._A16_bc60__testmultiplegenomes.RAST.CDS.1700)

39. glycerol-3-phosphate acyltransferase (C14:0), EC 2.3.1.15
   Glycerol 3-phosphate + Myristoyl-ACP (n-C14:0ACP) -> 1-tetradecanoyl-sn-glycerol 3-phosphate + acyl carrier protein  (cytosol)
   Genes: Aliivibrio_sp._A16_bc60__testmultiplegenomes.RAST.CDS.485

40. 1-tetradecanoyl-sn-glycerol 3-phosphate O-acyltransferase (n-C14:0), EC 2.3.1.51
   1-tetradecanoyl-sn-glycerol 3-phosphate + Myristoyl-ACP (n-C14:0ACP) -> acyl carrier protein + 1,2-ditetradecanoyl-sn-glycerol 3-phosphate  (cytosol)
   Genes: Aliivibrio_sp._A16_bc60__testmultiplegenomes.RAST.CDS.205

41. hexadecanoyl-ACP[acyl-carrier-protein] transferase
   Coenzyme A + Palmitoyl-ACP (n-C16:0ACP) <-> acyl carrier protein + Palmitoyl-CoA (n-C16:0CoA)  (cytosol)
   Genes: Aliivibrio_sp._A16_bc60__testmultiplegenomes.RAST.CDS.2516

42. stearyl-ACP[acyl-carrier-protein] transferase
   Coenzyme A + Octadecanoyl-ACP (n-C18:0ACP) <-> acyl carrier protein + Stearoyl-CoA (n-C18:0CoA)  (cytosol)
   Genes: Aliivibrio_sp._A16_bc60__testmultiplegenomes.RAST.CDS.2516

43. tetradecanoyl-ACP[acyl-carrier-protein] transferase
   Coenzyme A + Myristoyl-ACP (n-C14:0ACP) <-> acyl carrier protein + Tetradecanoyl-CoA (n-C14:0CoA)  (cytosol)
   Genes: Aliivibrio_sp._A16_bc60__testmultiplegenomes.RAST.CDS.2516

44. Lysophospholipase L1 (2-acylglycerophosphotidate, n-C14:0)
   1-tetradecanoyl-sn-glycerol 3-phosphate + Water -> Glycerol 3-phosphate + proton + tetradecanoate (n-C14:0)  (cytosol)
   Genes: (Aliivibrio_sp._A16_bc60__testmultiplegenomes.RAST.CDS.3039 or Aliivibrio_sp._A16_bc60__testmultiplegenomes.RAST.CDS.3079) or (Aliivibrio_sp._A16_bc60__testmultiplegenomes.RAST.CDS.1700 or Aliivibrio_sp._A16_bc60__testmultiplegenomes.RAST.CDS.523)

45. glycerol-3-phosphate acyltransferase (C14:1), EC 2.3.1.15
   Glycerol 3-phosphate + cis-tetradec-7-enoyl-[acyl-carrier protein] (n-C14:1) -> 1-tetradec-7-enoyl-sn-glycerol 3-phosphate + acyl carrier protein  (cytosol)
   Genes: Aliivibrio_sp._A16_bc60__testmultiplegenomes.RAST.CDS.485 or (Aliivibrio_sp._A16_bc60__testmultiplegenomes.RAST.CDS.1464 or Aliivibrio_sp._A16_bc60__testmultiplegenomes.RAST.CDS.1465 or Aliivibrio_sp._A16_bc60__testmultiplegenomes.RAST.CDS.2514)

46. Lysophospholipase L1 (2-acylglycerophosphotidate, n-C14:1)
   1-tetradec-7-enoyl-sn-glycerol 3-phosphate + Water -> Glycerol 3-phosphate + proton + tetradecenoate (n-C14:1)  (cytosol)
   Genes: (Aliivibrio_sp._A16_bc60__testmultiplegenomes.RAST.CDS.3079 or Aliivibrio_sp._A16_bc60__testmultiplegenomes.RAST.CDS.3039) or (Aliivibrio_sp._A16_bc60__testmultiplegenomes.RAST.CDS.1700 or Aliivibrio_sp._A16_bc60__testmultiplegenomes.RAST.CDS.523)

47. glycerol-3-phosphate acyltransferase (C16:0), EC 2.3.1.15
   Glycerol 3-phosphate + Palmitoyl-ACP (n-C16:0ACP) -> 1-hexadecanoyl-sn-glycerol 3-phosphate + acyl carrier protein  (cytosol)
   Genes: Aliivibrio_sp._A16_bc60__testmultiplegenomes.RAST.CDS.485 or (Aliivibrio_sp._A16_bc60__testmultiplegenomes.RAST.CDS.2514 or Aliivibrio_sp._A16_bc60__testmultiplegenomes.RAST.CDS.1465 or Aliivibrio_sp._A16_bc60__testmultiplegenomes.RAST.CDS.1464)

48. Lysophospholipase L1 (2-acylglycerophosphotidate, n-C16:0)
   1-hexadecanoyl-sn-glycerol 3-phosphate + Water -> Glycerol 3-phosphate + proton + Hexadecanoate (n-C16:0)  (cytosol)
   Genes: (Aliivibrio_sp._A16_bc60__testmultiplegenomes.RAST.CDS.3079 or Aliivibrio_sp._A16_bc60__testmultiplegenomes.RAST.CDS.3039) or (Aliivibrio_sp._A16_bc60__testmultiplegenomes.RAST.CDS.1700 or Aliivibrio_sp._A16_bc60__testmultiplegenomes.RAST.CDS.523)

49. glycerol-3-phosphate acyltransferase (C16:1), EC 2.3.1.15
   Glycerol 3-phosphate + cis-hexadec-9-enoyl-[acyl-carrier protein] (n-C16:1) -> 1-hexadec-9-enoyl-sn-glycerol 3-phosphate + acyl carrier protein  (cytosol)
   Genes: Aliivibrio_sp._A16_bc60__testmultiplegenomes.RAST.CDS.485

50. Lysophospholipase L1 (2-acylglycerophosphotidate, n-C16:1)
   1-hexadec-9-enoyl-sn-glycerol 3-phosphate + Water -> Glycerol 3-phosphate + proton + Hexadecenoate (n-C16:1)  (cytosol)
   Genes: (Aliivibrio_sp._A16_bc60__testmultiplegenomes.RAST.CDS.3079 or Aliivibrio_sp._A16_bc60__testmultiplegenomes.RAST.CDS.3039) or (Aliivibrio_sp._A16_bc60__testmultiplegenomes.RAST.CDS.523 or Aliivibrio_sp._A16_bc60__testmultiplegenomes.RAST.CDS.1700)

51. glycerol-3-phosphate acyltransferase (C18:0), EC 2.3.1.15
   Glycerol 3-phosphate + Octadecanoyl-ACP (n-C18:0ACP) -> 1-octadecanoyl-sn-glycerol 3-phosphate + acyl carrier protein  (cytosol)
   Genes: Aliivibrio_sp._A16_bc60__testmultiplegenomes.RAST.CDS.485

52. 1-octadecanoyl-sn-glycerol 3-phosphate O-acyltransferase (n-C18:0), EC 2.3.1.51
   1-octadecanoyl-sn-glycerol 3-phosphate + Octadecanoyl-ACP (n-C18:0ACP) -> acyl carrier protein + 1,2-dioctadecanoyl-sn-glycerol 3-phosphate  (cytosol)

53. Phospholipase A1 (phosphatidate, n-C18:0)
   Water + 1,2-dioctadecanoyl-sn-glycerol 3-phosphate -> 2-octadecanoyl-sn-glycerol 3-phosphate + octadecanoate (n-C18:0)  (cytosol)
   Genes: Aliivibrio_sp._A16_bc60__testmultiplegenomes.RAST.CDS.2278

54. Lysophospholipase L2 (2-acylglycerophosphotidate, n-C18:0), EC 3.1.1.5
   2-octadecanoyl-sn-glycerol 3-phosphate + Water -> Glycerol 3-phosphate + 2 proton + octadecanoate (n-C18:0)  (cytosol)
   Genes: (Aliivibrio_sp._A16_bc60__testmultiplegenomes.RAST.CDS.3079 or Aliivibrio_sp._A16_bc60__testmultiplegenomes.RAST.CDS.3039) or (Aliivibrio_sp._A16_bc60__testmultiplegenomes.RAST.CDS.523 or Aliivibrio_sp._A16_bc60__testmultiplegenomes.RAST.CDS.1700)

55. glycerol-3-phosphate acyltransferase (C18:1), EC 2.3.1.15
   Glycerol 3-phosphate + cis-octadec-11-enoyl-[acyl-carrier protein] (n-C18:1) -> 1-octadec-11-enoyl-sn-glycerol 3-phosphate + acyl carrier protein  (cytosol)
   Genes: Aliivibrio_sp._A16_bc60__testmultiplegenomes.RAST.CDS.485

56. 1-octadec-7-enoyl-sn-glycerol 3-phosphate O-acyltransferase (n-C18:1), EC 2.3.1.51
   1-octadec-11-enoyl-sn-glycerol 3-phosphate + cis-octadec-11-enoyl-[acyl-carrier protein] (n-C18:1) -> acyl carrier protein + 1,2-dioctadec-11-enoyl-sn-glycerol 3-phosphate  (cytosol)
   Genes: Aliivibrio_sp._A16_bc60__testmultiplegenomes.RAST.CDS.205

57. CDP-diacylglycerol synthetase (n-C18:1), EC 2.7.7.41
   CTP + proton + 1,2-dioctadec-11-enoyl-sn-glycerol 3-phosphate -> CDP-1,2-dioctadec-11-enoylglycerol + Diphosphate  (cytosol)
   Genes: Aliivibrio_sp._A16_bc60__testmultiplegenomes.RAST.CDS.11

58. Phosphatidylglycerol synthase (n-C18:1), EC 2.7.8.5
   CDP-1,2-dioctadec-11-enoylglycerol + Glycerol 3-phosphate -> CMP + proton + Phosphatidylglycerophosphate (dioctadec-11-enoyl, n-C18:1)  (cytosol)
   Genes: Aliivibrio_sp._A16_bc60__testmultiplegenomes.RAST.CDS.2400

59. phosphatidylglycerol phosphate phosphatase (n-C18:1), EC 3.1.3.27
   Water + Phosphatidylglycerophosphate (dioctadec-11-enoyl, n-C18:1) -> Phosphatidylglycerol (dioctadec-11-enoyl, n-C18:1) + hydrogenphosphate  (cytosol)
   Genes: Aliivibrio_sp._A16_bc60__testmultiplegenomes.RAST.CDS.1325 or Aliivibrio_sp._A16_bc60__testmultiplegenomes.RAST.CDS.2266

60. Phosphatidylserine syntase (n-C18:1), EC 2.7.8.8
   CDP-1,2-dioctadec-11-enoylglycerol + L-serine -> CMP + proton + phosphatidylserine (dioctadec-11-enoyl, n-C18:1)  (cytosol)
   Genes: Aliivibrio_sp._A16_bc60__testmultiplegenomes.RAST.CDS.473

61. Phosphatidylserine decarboxylase (n-C18:1), EC 4.1.1.65
   proton + phosphatidylserine (dioctadec-11-enoyl, n-C18:1) -> Carbon dioxide + phosphatidylethanolamine (dioctadec-11-enoyl, n-C18:1)  (cytosol)
   Genes: Aliivibrio_sp._A16_bc60__testmultiplegenomes.RAST.CDS.372

62. Lysophospholipase L1 (2-acylglycerophosphotidate, n-C18:1)
   1-octadec-11-enoyl-sn-glycerol 3-phosphate + Water -> Glycerol 3-phosphate + proton + octadecenoate (n-C18:1)  (cytosol)
   Genes: (Aliivibrio_sp._A16_bc60__testmultiplegenomes.RAST.CDS.3039 or Aliivibrio_sp._A16_bc60__testmultiplegenomes.RAST.CDS.3079) or (Aliivibrio_sp._A16_bc60__testmultiplegenomes.RAST.CDS.523 or Aliivibrio_sp._A16_bc60__testmultiplegenomes.RAST.CDS.1700)

63. anteisopentadecanoyl-glycerol-3-phosphate O-acyltransferase
   fa4coa,Anteiso-C15:0 CoA Anteisopentadecanoyl-CoA + Glycerol 3-phosphate + proton -> 1-anteisopentadecanoyl-sn-glycerol 3-phosphate (12-methyl-tetradecanoyl, anteiso-C15) + Coenzyme A  (cytosol)
   Genes: Aliivibrio_sp._A16_bc60__testmultiplegenomes.RAST.CDS.485

64. anteisoheptadecanoyl-glycerol-3-phosphate O-acyltransferase
   fa12coa,Anteiso-C17:0 CoA Anteisoheptadecanoyl-CoA + Glycerol 3-phosphate -> 1-anteisoheptadecanoyl-sn-glycerol 3-phosphate (14-methyl-hexadecanoyl, anteiso-C17) + Coenzyme A  (cytosol)
   Genes: Aliivibrio_sp._A16_bc60__testmultiplegenomes.RAST.CDS.485

65. isotetradecanoyl-glycerol-3-phosphate O-acyltransferase
   Glycerol 3-phosphate + proton + fa1coa,Iso-C14:0 CoA Isotetradecanoyl-CoA -> 1-isotetradecanoyl-sn-glycerol 3-phosphate (12-methyl-tridecanoyl, iso-C14) + Coenzyme A  (cytosol)
   Genes: Aliivibrio_sp._A16_bc60__testmultiplegenomes.RAST.CDS.485

66. isopentadecanoyl-glycerol-3-phosphate O-acyltransferase
   Glycerol 3-phosphate + proton + fa3coa,Iso-C15:0 CoA Isopentadecanoyl-CoA -> 1-isopentadecanoyl-sn-glycerol 3-phosphate (13-methyl-tetradecanoyl, iso-C15) + Coenzyme A  (cytosol)
   Genes: Aliivibrio_sp._A16_bc60__testmultiplegenomes.RAST.CDS.485

67. isohexadecanoyl-glycerol-3-phosphate O-acyltransferase
   Glycerol 3-phosphate + proton + fa6coa,Iso-C16:0 CoA Isohexadecanoyl-CoA -> 1-isohexadecanoyl-sn-glycerol 3-phosphate (14-methyl-pentadecanoyl, iso-C16) + Coenzyme A  (cytosol)
   Genes: Aliivibrio_sp._A16_bc60__testmultiplegenomes.RAST.CDS.485

68. isoheptadecanoyl-glycerol-3-phosphate O-acyltransferase
   Glycerol 3-phosphate + fa11coa, Iso-C17:0 CoA Isoheptadecanoyl-CoA -> 1-isoheptadecanoyl-sn-glycerol 3-phosphate (15-methyl-hexadecanoyl, iso-C17) + Coenzyme A  (cytosol)
   Genes: Aliivibrio_sp._A16_bc60__testmultiplegenomes.RAST.CDS.485

69. Glycerol-3-Phosphate Dehydrogenase (NAD), EC 1.1.1.8, 1.1.1.94
   Glycerol 3-phosphate + Nicotinamide adenine dinucleotide <-> Dihydroxyacetone phosphate + proton + Nicotinamide adenine dinucleotide - reduced  (cytosol)
   Genes: Aliivibrio_sp._A16_bc60__testmultiplegenomes.RAST.CDS.388

70. Alkaline Phosphatase, EC 3.1.3, 3.1.3.1, 3.1.3.2
   Dihydroxyacetone phosphate + Water -> glycerone + hydrogenphosphate  (cytosol)
   Genes: Aliivibrio_sp._A16_bc60__testmultiplegenomes.RAST.CDS.2111 or Aliivibrio_sp._A16_bc60__testmultiplegenomes.RAST.CDS.1718

71. glycerol-3-phosphate dehydrogenase (NADP), EC 1.1.1.94
   Glycerol 3-phosphate + Nicotinamide adenine dinucleotide phosphate -> Dihydroxyacetone phosphate + proton + Nicotinamide adenine dinucleotide phosphate - reduced  (cytosol)
   Genes: Aliivibrio_sp._A16_bc60__testmultiplegenomes.RAST.CDS.388

72. glycerol-3-phosphate dehydrogenase (ubiquinone-8)
   Glycerol 3-phosphate + Ubiquinone-8 -> Dihydroxyacetone phosphate + Ubiquinol-8  (cytosol)
   Genes: Aliivibrio_sp._A16_bc60__testmultiplegenomes.RAST.CDS.2775 or Aliivibrio_sp._A16_bc60__testmultiplegenomes.RAST.CDS.2771 or (Aliivibrio_sp._A16_bc60__testmultiplegenomes.RAST.CDS.2769 and Aliivibrio_sp._A16_bc60__testmultiplegenomes.RAST.CDS.2770)

73. glycerol-3-phosphate dehydrogenase (menaquinone-8)
   Glycerol 3-phosphate + Menaquinone 8 -> Dihydroxyacetone phosphate + Menaquinol 8  (cytosol)
   Genes: Aliivibrio_sp._A16_bc60__testmultiplegenomes.RAST.CDS.2775 or (Aliivibrio_sp._A16_bc60__testmultiplegenomes.RAST.CDS.2770 and Aliivibrio_sp._A16_bc60__testmultiplegenomes.RAST.CDS.2769)

74. glycerol-3-phosphate dehydrogenase (demethylmenaquinone-8), EC 1.1.99.5
   2-Demethylmenaquinone 8 + Glycerol 3-phosphate -> 2-Demethylmenaquinol 8 + Dihydroxyacetone phosphate  (cytosol)
   Genes: Aliivibrio_sp._A16_bc60__testmultiplegenomes.RAST.CDS.2775 or (Aliivibrio_sp._A16_bc60__testmultiplegenomes.RAST.CDS.2769 and Aliivibrio_sp._A16_bc60__testmultiplegenomes.RAST.CDS.2770)

75. glycerol 3 phosphate dehydrogenase FAD irreversible
   Flavin adenine dinucleotide oxidized + Glycerol 3-phosphate -> Dihydroxyacetone phosphate + Flavin adenine dinucleotide reduced  (cytosol)
   Genes: Aliivibrio_sp._A16_bc60__testmultiplegenomes.RAST.CDS.2769 or Aliivibrio_sp._A16_bc60__testmultiplegenomes.RAST.CDS.2770 or Aliivibrio_sp._A16_bc60__testmultiplegenomes.RAST.CDS.2775

76. anteisopentadecanoyl-CDPdiacylglycerolsn-glycerol-3-phosphate 3-phosphatidyltransferase
   CDP-1,2-dianteisopentadecanoylglycerol (12-methyl-tetradecanoyl, anteiso-C15) + Glycerol 3-phosphate -> CMP + proton + Phosphatidylglycerophosphate (12-methyl-tetradecanoyl, anteiso-C15)  (cytosol)
   Genes: Aliivibrio_sp._A16_bc60__testmultiplegenomes.RAST.CDS.2400

77. anteisopentadecanoyl-Phosphatidylglycerophosphate phosphohydrolase
   Water + Phosphatidylglycerophosphate (12-methyl-tetradecanoyl, anteiso-C15) -> Phosphatidylglycerol (12-methyl-tetradecanoyl, anteiso-C15) + hydrogenphosphate  (cytosol)
   Genes: Aliivibrio_sp._A16_bc60__testmultiplegenomes.RAST.CDS.1325 or Aliivibrio_sp._A16_bc60__testmultiplegenomes.RAST.CDS.2266

78. anteisoheptadecanoyl-CDPdiacylglycerolsn-glycerol-3-phosphate 3-phosphatidyltransferase
   CDP-1,2-dianteisoheptadecanoylglycerol (14-methyl-hexadecanoyl, anteiso-C17) + Glycerol 3-phosphate -> CMP + proton + Phosphatidylglycerophosphate (14-methyl-hexadecanoyl, anteiso-C17)  (cytosol)
   Genes: Aliivibrio_sp._A16_bc60__testmultiplegenomes.RAST.CDS.2400

79. anteisoheptadecanoyl-Phosphatidylglycerophosphate phosphohydrolase
   Water + Phosphatidylglycerophosphate (14-methyl-hexadecanoyl, anteiso-C17) -> Phosphatidylglycerol (14-methyl-hexadecanoyl, anteiso-C17) + hydrogenphosphate  (cytosol)
   Genes: Aliivibrio_sp._A16_bc60__testmultiplegenomes.RAST.CDS.1325 or Aliivibrio_sp._A16_bc60__testmultiplegenomes.RAST.CDS.2266

80. isotetradecanoyl-CDPdiacylglycerolsn-glycerol-3-phosphate 3-phosphatidyltransferase
   CDP-1,2-diisotetradecanoylglycerol (12-methyl-tridecanoyl, iso-C14) + Glycerol 3-phosphate -> CMP + proton + Phosphatidylglycerophosphate (12-methyltridecanoyl, iso-C14)  (cytosol)
   Genes: Aliivibrio_sp._A16_bc60__testmultiplegenomes.RAST.CDS.2400

81. isotetradecanoyl-Phosphatidylglycerophosphate phosphohydrolase
   Water + Phosphatidylglycerophosphate (12-methyltridecanoyl, iso-C14) -> Phosphatidylglycerol (12-methyltridecanoyl, iso-C14) + hydrogenphosphate  (cytosol)
   Genes: Aliivibrio_sp._A16_bc60__testmultiplegenomes.RAST.CDS.1325 or Aliivibrio_sp._A16_bc60__testmultiplegenomes.RAST.CDS.2266

82. isopentadecanoyl-CDPdiacylglycerolsn-glycerol-3-phosphate 3-phosphatidyltransferase
   CDP-1,2-diisopentadecanoylglycerol (13-methyl-tetradecanoyl, iso-C15) + Glycerol 3-phosphate -> CMP + proton + Phosphatidylglycerophosphate (13-methyltetradecanoyl, iso-C15)  (cytosol)
   Genes: Aliivibrio_sp._A16_bc60__testmultiplegenomes.RAST.CDS.2400

83. isopentadecanoyl-Phosphatidylglycerophosphate phosphohydrolase
   Water + Phosphatidylglycerophosphate (13-methyltetradecanoyl, iso-C15) -> Phosphatidylglycerol (13-methyltetradecanoyl, iso-C15) + hydrogenphosphate  (cytosol)
   Genes: Aliivibrio_sp._A16_bc60__testmultiplegenomes.RAST.CDS.1325 or Aliivibrio_sp._A16_bc60__testmultiplegenomes.RAST.CDS.2266

84. isohexadecanoyl-CDPdiacylglycerolsn-glycerol-3-phosphate 3-phosphatidyltransferase
   CDP-1,2-diisohexadecanoylglycerol (14-methyl-pentadecanoyl, iso-C16) + Glycerol 3-phosphate -> CMP + proton + Phosphatidylglycerophosphate (14-methylpentadecanoyl, iso-C16)  (cytosol)
   Genes: Aliivibrio_sp._A16_bc60__testmultiplegenomes.RAST.CDS.2400

Subsystem: Glycerophospholipid metabolism